One subsystem of EMBL GEMs Collinsella intestinalis DSM 13280, a genome-scale metabolic model of Collinsella intestinalis DSM 13280: 75 reactions and 36 genes.
The model file names no subsystems; reactions are grouped by the subsystem or pathway that their identifiers have in BiGG, VMH, KEGG or MetaCyc, so a group may be only a fragment of its pathway.

- AMP + ATP <=> 2 ADP in the cytosol. Adenylate kinase (EC 2.7.4.3), encoded by AOBCEHNH_RS01460 [WP_006723031_1].
- AMP + GTP <=> ADP + GDP in the cytosol. Adentylate kinase (GTP) (EC 2.7.4.4), encoded by gmk [WP_006722476_1] or AOBCEHNH_RS01460 [WP_006723031_1].
- Adenosine + ATP => ADP + AMP + H+ in the cytosol. Adenosine kinase (EC 2.7.1.74), encoded by AOBCEHNH_RS01460 [WP_006723031_1].
- 2 ATP + H+ => P1,P4-Bis(5'-adenosyl) tetraphosphate + Diphosphate in the cytosol. Ap4A synthetase (EC 2.7.7), encoded by WP_006723119.1.
- P1,P4-Bis(5'-adenosyl) tetraphosphate + H2O => 2 ADP + 2 H+ in the cytosol. Ap4A hydrolase (EC 3.6.1.41), no gene assigned.
- ATP + H+ + H2O => ITP + Ammonium in the cytosol. ATP amine hydrolysis (spontaneous) (EC 3.5.4.18), spontaneous (no gene).
- AMP + ITP <=> ADP + IDP in the cytosol. Adentylate kinase (ITP), encoded by AOBCEHNH_RS01460 [WP_006723031_1].
- H2O + ITP => H+ + IDP + Phosphate in the cytosol. Nucleoside-triphosphatase (ITP) (EC 3.6.1.5), encoded by WP_006723720.1.
- H2O + ITP => H+ + IMP + Diphosphate in the cytosol. Nucleoside triphosphate pyrophosphorylase (itp) (EC 3.6.1.8), encoded by WP_006723125.1 or WP_006723334.1.
- Cytidine + H+ + H2O => Ammonium + Uridine in the cytosol. Cytidine deaminase (EC 3.5.4.5), encoded by WP_039910694.1.
- Phosphate + Uridine <=> Alpha-D-Ribose 1-phosphate + Uracil in the cytosol. Pyrimidine-nucleoside phosphorylase (uracil) (EC 2.4.2.3), encoded by WP_084743371.1.
- Adenosine + Phosphate <=> Adenine + Alpha-D-Ribose 1-phosphate in the cytosol. Purine-nucleoside phosphorylase (Adenosine) (EC 2.4.2.1), encoded by WP_006723754.1 or WP_006723973.1.
- Adenine + H+ + H2O => Hypoxanthine + Ammonium in the cytosol. Adenine deaminase (EC 3.5.4.2), encoded by WP_006723015.1.
- Hypoxanthine + 5-Phospho-alpha-D-ribose 1-diphosphate => IMP + Diphosphate in the cytosol. Hypoxanthine phosphoribosyltransferase (Hypoxanthine) (EC 2.4.2.8), encoded by hpt [WP_006723843_1].
- Inosine + Phosphate <=> Hypoxanthine + Alpha-D-Ribose 1-phosphate in the cytosol. Purine-nucleoside phosphorylase (Inosine) (EC 2.4.2.15), encoded by WP_006723973.1.
- Deoxyinosine + Phosphate <=> 2-Deoxy-D-ribose 1-phosphate + Hypoxanthine in the cytosol. Purine-nucleoside phosphorylase (Deoxyinosine) (EC 2.4.2.4), encoded by WP_006723973.1.
- Deoxyuridine + Phosphate <=> 2-Deoxy-D-ribose 1-phosphate + Uracil in the cytosol. Deoxyuridine phosphorylase (EC 2.4.2.4), encoded by WP_006723754.1 or WP_006723973.1 or WP_084743371.1.
- Deoxyadenosine + Phosphate <=> 2-Deoxy-D-ribose 1-phosphate + Adenine in the cytosol. Purine-nucleoside phosphorylase (Deoxyadenosine) (EC 2.4.2.1), encoded by WP_006723754.1 or WP_006723973.1.
- Deoxyguanosine + Phosphate <=> 2-Deoxy-D-ribose 1-phosphate + Guanine in the cytosol. Purine-nucleoside phosphorylase (Deoxyguanosine) (EC 2.4.2.4), encoded by WP_006723973.1.
- Phosphate + Thymidine <=> 2-Deoxy-D-ribose 1-phosphate + Thymine in the cytosol. Thymidine phosphorylase (EC 2.4.2.4), encoded by WP_084743371.1.
- Guanine + H+ + H2O => Ammonium + Xanthine in the cytosol. Guanine deaminase (EC 3.5.4.3), encoded by WP_006723972.1.
- Phosphate + Xanthosine <=> Alpha-D-Ribose 1-phosphate + Xanthine in the cytosol. Purine-nucleoside phosphorylase (Xanthosine) (EC 2.4.2.1), encoded by WP_006723973.1.
- Guanosine + Phosphate <=> Guanine + Alpha-D-Ribose 1-phosphate in the cytosol. Purine-nucleoside phosphorylase (Guanosine) (EC 2.4.2.15), encoded by WP_006723973.1.
- Guanine + 5-Phospho-alpha-D-ribose 1-diphosphate => GMP + Diphosphate in the cytosol. Guanine phosphoribosyltransferase (EC 2.4.2.8), encoded by hpt [WP_006723843_1].
- ATP + GMP <=> ADP + GDP in the cytosol. Guanylate kinase (GMP:ATP) (EC 2.7.4.8), encoded by gmk [WP_006722476_1].
- Adenine + 5-Phospho-alpha-D-ribose 1-diphosphate => AMP + Diphosphate in the cytosol. Adenine phosphoribosyltransferase (EC 2.4.2.8), encoded by AOBCEHNH_RS03360 [WP_006722665_1].
- 5-Phospho-alpha-D-ribose 1-diphosphate + Uracil => Diphosphate + UMP in the cytosol. Uracil phosphoribosyltransferase (EC 2.4.2.9), encoded by pyrR [WP_006722469_1] or upp [WP_006723591_1].
- ATP + UMP <=> ADP + UDP in the cytosol. UMP kinase (EC 2.7.4.4), encoded by WP_006722681.1 or pyrH [WP_006722701_1].
- ATP + CMP <=> ADP + CDP in the cytosol. Cytidylate kinase (CMP) (EC 2.7.4.25), encoded by WP_006722681.1 or pyrH [WP_006722701_1].
- ATP + CDP <=> ADP + CTP in the cytosol. Nucleoside-diphosphate kinase (ATP:CDP) (EC 2.7.4.6), encoded by ndk [WP_006722274_1].
- CTP + H2O => CDP + H+ + Phosphate in the cytosol. Nucleoside-triphosphatase (CTP) (EC 3.6.1.5), encoded by WP_006723720.1.
- CDP + Reduced thioredoxin => DCDP + H2O + Oxidized thioredoxin in the cytosol. Ribonucleoside-diphosphate reductase (CDP) (EC 1.17.4.1), encoded by trxA [WP_006723794_1] or (WP_006723826.1 and WP_006723827.1).
- ATP + DCMP <=> ADP + DCDP in the cytosol. Cytidylate kinase (dCMP) (EC 2.7.4.25), encoded by WP_006722681.1 or pyrH [WP_006722701_1].
- ATP + DCDP <=> ADP + DCTP in the cytosol. Nucleoside-diphosphate kinase (ATP:dCDP) (EC 2.7.4.6), encoded by ndk [WP_006722274_1].
- DCTP + H2O => DCMP + H+ + Diphosphate in the cytosol. Nucleoside triphosphate pyrophosphorylase (dctp) (EC 3.6.1.65), encoded by WP_006723334.1.
- CTP + H2O => CMP + H+ + Diphosphate in the cytosol. Nucleoside triphosphate pyrophosphorylase (ctp) (EC 3.6.1.8), encoded by WP_006723334.1.
- CTP + Reduced thioredoxin => DCTP + H2O + Oxidized thioredoxin in the cytosol. Ribonucleoside triphosphate reductase  CTP (EC 1.17.4.2), encoded by WP_006723656.1.
- Deoxycytidine + H+ + H2O => Deoxyuridine + Ammonium in the cytosol. Deoxycytidine deaminase (EC 3.5.4.5), encoded by WP_039910694.1.
- 2 GTP => 2 Diphosphate + Cyclic diguanosine monophosphate in the cytosol. Diguanylate cyclase, encoded by WP_006722305.1 or WP_006722347.1 or WP_006723480.1 or AOBCEHNH_RS00430 [WP_039910408_1] or AOBCEHNH_RS07685 [WP_039910684_1].
- GTP + 2 H2O => GMP + 2 H+ + 2 Phosphate in the cytosol. GTP diphosphohydrolase (EC 3.6.1.5), encoded by WP_006723879.1.
- GTP + H+ + H2O => Ammonium + XTP in the cytosol. GTP amine hydrolysis (spontaneous), spontaneous (no gene).
- H2O + XTP => H+ + Diphosphate + Xanthosine 5'-phosphate in the cytosol. Nucleoside triphosphate pyrophosphorylase (xtp) (EC 3.6.1.66), encoded by WP_006723125.1.
- H2O + Inosine => Hypoxanthine + D-Ribose in the cytosol. Inosine hydrolase (EC 3.2.2.8), encoded by WP_006723765.1.
- H2O + 5-Phosphoguanylyl(3->5)guanosine => 2 GMP + H+ in the cytosol. Linear diguanylate phosphodiesterase, no gene assigned.
- ATP + GDP <=> ADP + GTP in the cytosol. Nucleoside-diphosphate kinase (ATP:GDP) (EC 2.7.4.6), encoded by ndk [WP_006722274_1].
- ATP + UDP <=> ADP + UTP in the cytosol. Nucleoside-diphosphate kinase (ATP:UDP) (EC 2.7.4.6), encoded by ndk [WP_006722274_1].
- H2O + UTP => H+ + Diphosphate + UMP in the cytosol. Nucleoside triphosphate pyrophosphorylase (utp) (EC 3.6.1.8), encoded by WP_006723334.1.
- Reduced thioredoxin + UTP => DUTP + H2O + Oxidized thioredoxin in the cytosol. Ribonucleoside triphosphate reductase  UTP (EC 1.17.4.2), encoded by WP_006723656.1.
- DUTP + H2O => DUMP + H+ + Diphosphate in the cytosol. DUTP diphosphatase (EC 3.6.1.23), encoded by WP_006722660.1 or WP_006723334.1.
- DUMP + 5,10-Methylenetetrahydrofolate => 7,8-Dihydrofolate + DTMP in the cytosol. Thymidylate synthase (EC 2.1.1.45), encoded by WP_006722716.1.
- ATP + DTMP <=> ADP + DTDP in the cytosol. DTMP kinase (EC 2.7.4.9), encoded by WP_006723676.1.
- ATP + DTDP <=> ADP + DTTP in the cytosol. Nucleoside-diphosphate kinase (ATP:dTDP) (EC 2.7.4.6), encoded by ndk [WP_006722274_1].
- DTTP + H2O => DTMP + H+ + Diphosphate in the cytosol. Nucleoside triphosphate pyrophosphorylase (dttp) (EC 3.6.1.19), encoded by WP_006723334.1.
- ATP + DUMP <=> ADP + DUDP in the cytosol. Uridylate kinase (dUMP) (EC 2.7.4.9), encoded by WP_006722681.1 or pyrH [WP_006722701_1].
- ATP + DUDP <=> ADP + DUTP in the cytosol. Nucleoside-diphosphate kinase (ATP:dUDP) (EC 2.7.4.6), encoded by ndk [WP_006722274_1].
- ATP + H+ + Nicotinate D-ribonucleotide <=> Deamino-NAD+ + Diphosphate in the cytosol. Nicotinate-nucleotide adenylyltransferase (EC 2.7.7.18), encoded by WP_006722624.1.
- GTP + H2O => GDP + H+ + Phosphate in the cytosol. Nucleoside-triphosphatase (GTP) (EC 3.6.5.6), encoded by WP_006723720.1.
- GTP + H2O => GMP + H+ + Diphosphate in the cytosol. Nucleoside triphosphate pyrophosphorylase (gtp) (EC 3.6.1.8), encoded by WP_006723334.1.
- ATP + H2O => AMP + H+ + Diphosphate in the cytosol. Nucleoside triphosphate pyrophosphorylase (atp) (EC 3.6.1.8), encoded by WP_006723334.1.
- ADP + Reduced thioredoxin => DADP + H2O + Oxidized thioredoxin in the cytosol. Ribonucleoside-diphosphate reductase (ADP) (EC 1.17.4.1), encoded by trxA [WP_006723794_1] or (WP_006723826.1 and WP_006723827.1).
- ATP + DAMP <=> ADP + DADP in the cytosol. Deoxyadenylate kinase (EC 2.7.4.3), encoded by WP_006722777.1 or AOBCEHNH_RS01460 [WP_006723031_1].
- ATP + DADP <=> ADP + DATP in the cytosol. Nucleoside-diphosphate kinase (ATP:dADP) (EC 2.7.4.6), encoded by ndk [WP_006722274_1].
- DATP + H+ + H2O => DITP + Ammonium in the cytosol. DATP amine hydrolysis (spontaneous), spontaneous (no gene).
- DITP + H2O => DIMP + H+ + Diphosphate in the cytosol. Nucleoside triphosphate pyrophosphorylase (ditp) (EC 3.6.1.66), encoded by WP_006723125.1 or WP_006723334.1.
- DIMP + H2O => Deoxyinosine + Phosphate in the cytosol. 5'-nucleotidase (dIMP), no gene assigned.
- DATP + H2O => DAMP + H+ + Diphosphate in the cytosol. Nucleoside triphosphate pyrophosphorylase (datp) (EC 3.6.1.19), encoded by WP_006723334.1.
- GDP + Reduced thioredoxin => DGDP + H2O + Oxidized thioredoxin in the cytosol. Ribonucleoside-diphosphate reductase (GDP) (EC 1.17.4.1), encoded by trxA [WP_006723794_1] or (WP_006723826.1 and WP_006723827.1).
- ATP + DGMP <=> ADP + DGDP in the cytosol. Deoxyguanylate kinase (dGMP:ATP) (EC 2.7.4.8), encoded by gmk [WP_006722476_1].
- ATP + DGDP <=> ADP + DGTP in the cytosol. Nucleoside-diphosphate kinase (ATP:dGDP) (EC 2.7.4.6), encoded by ndk [WP_006722274_1].
- DGTP + H2O => DGMP + H+ + Diphosphate in the cytosol. Nucleoside triphosphate pyrophosphorylase (dgtp) (EC 3.6.1.19), encoded by WP_006723334.1.
- DGTP + H2O => Deoxyguanosine + Inorganic triphosphate in the cytosol. Nucleoside triphosphate tripolyhydrolase (EC 3.1.5.1), encoded by AOBCEHNH_RS04005 [WP_006722492_1].
- Reduced thioredoxin + UDP => DUDP + H2O + Oxidized thioredoxin in the cytosol. Ribonucleoside-diphosphate reductase (UDP) (EC 1.17.4.1), encoded by trxA [WP_006723794_1] or (WP_006723826.1 and WP_006723827.1).
- ATP + Reduced thioredoxin => DATP + H2O + Oxidized thioredoxin in the cytosol. Ribonucleoside triphosphate reductase  ATP (EC 1.17.4.2), encoded by WP_006723656.1.
- GTP + Reduced thioredoxin => DGTP + H2O + Oxidized thioredoxin in the cytosol. Ribonucleoside triphosphate reductase  GTP (EC 1.17.4.2), encoded by WP_006723656.1.
- H2O + Xanthosine => D-Ribose + Xanthine in the cytosol. Xanthosine hydrolase (EC 3.2.2.1), encoded by WP_006723765.1.

Genes: WP_006723015.1, AOBCEHNH_RS01460, gmk, AOBCEHNH_RS03360, WP_006723119.1, WP_039910694.1, WP_006722681.1, pyrH, WP_006722777.1, WP_006722305.1, WP_006722347.1, WP_006723480.1, AOBCEHNH_RS00430, AOBCEHNH_RS07685, WP_006723676.1, WP_006723754.1, WP_006723973.1, WP_084743371.1, WP_006722660.1, WP_006723334.1, WP_006723879.1, WP_006723972.1, hpt, WP_006723765.1, ndk, WP_006722624.1, WP_006723720.1, WP_006723125.1, AOBCEHNH_RS04005, trxA, WP_006723826.1, WP_006723827.1, WP_006723656.1, WP_006722716.1, pyrR, upp

Subsystem: Nucleotide Salvage Pathway